One subsystem of 1019.4 (emmamglass/ProbioticsAndWomensHealth), a genome-scale metabolic model of Capnocytophaga sputigena: 5 reactions and 1 gene.
The model file names no subsystems; reactions are grouped by the subsystem or pathway that their identifiers have in BiGG, VMH, KEGG or MetaCyc, so a group may be only a fragment of its pathway.
Gene identifiers with a prefix, such as erf:FIU90_13820, appear to be sequence matches in KEGG and can belong to other species.

1. S-Adenosyl-L-Methionine:Demethylspheroidene O-Methyltransferase, EC 2.1.1.-, 2.1.1.210
   3,4-Dehydrorhodopin + S-Adenosyl-L-methionine <-> Anhydrorhodovibrin + S-Adenosyl-homocysteine + H+  (cytosol)
   Genes: erf:FIU90_13820

2. S-Adenosyl-L-Methionine:Demethylspheroidene O-Methyltransferase, EC 2.1.1.-, 2.1.1.210
   Hydroxyspirilloxanthin + S-Adenosyl-L-methionine <-> Spirilloxanthin + S-Adenosyl-homocysteine + H+  (cytosol)
   Genes: erf:FIU90_13820

3. S-Adenosyl-L-Methionine:Demethylspheroidene O-Methyltransferase, EC 2.1.1.210
   Rhodopin + S-Adenosyl-L-methionine <-> 3,4-Dihydroanhydrorhodovibrin + S-Adenosyl-homocysteine + H+  (cytosol)
   Genes: erf:FIU90_13820

4. S-Adenosyl-L-Methionine:Demethylspheroidene O-Methyltransferase, EC 2.1.1.210
   3',4'-Dihydrorhodovibrin + S-Adenosyl-L-methionine <-> 3,4,3',4'-Tetrahydrospirilloxanthin + S-Adenosyl-homocysteine + H+  (cytosol)
   Genes: erf:FIU90_13820

5. S-Adenosyl-L-Methionine:Demethylspheroidene O-Methyltransferase, EC 2.1.1.210
   Demethylspheroidene + S-Adenosyl-L-methionine <-> Spheroidene + S-Adenosyl-homocysteine + H+  (cytosol)
   Genes: erf:FIU90_13820

Subsystem: Carotenoid biosynthesis